Organism: Homo sapiens
Category: Metabolite Pathway / Metabolic

## Description
A triglyceride (TG, triacylglycerol, TAG, or triacylglyceride) is an ester derived from glycerol and three fatty acids. Triglycerides are the main constituents of body fat in humans and other animals, as well as vegetable fat. They are also present in the blood to enable the bidirectional transference of adipose fat and blood glucose from the liver, and are a major component of human skin oils. (Wikipedia) De novo biosynthesis of triglycerides is also known as the phosphatidic acid pathway, and it is mainly associated with the liver and adipose tissue. All membrane-localized enzymes are coloured dark green in the image. First, dihydroxyacetone phosphate (or glycerone phosphate) from glycolysis is used by the cytosolic enzyme glycerol-3-phosphate dehydrogenase [NAD(+)] to synthesize sn-glycerol 3-phosphate. Second, the mitochondrial outer membrane enzyme glycerol-3-phosphate acyltransferase esterifies an acyl-group to the sn-1 position of sn-glycerol 3-phosphate to form 1-acyl-sn-glycerol 3-phosphate (lysophosphatidic acid or LPA). The next three steps are localized to the endoplasmic reticulum membrane. The enzyme 1-acyl-sn-glycerol-3-phosphate acyltransferase converts LPA into phosphatidic acid (1,2-diacyl-sn-glycerol 3-phosphate) by esterifying an acyl-group to the sn-2 position of the glycerol backbone. Next, magnesium-dependent phosphatidate phosphatase catalyzes the conversion of phosphatidic acid into diacylglycerol. Last, the enzyme diacylglycerol O-acyltransferase synthesizes triacylglycerol from diacylglycerol and a fatty acyl-CoA.

## Steps
1. NADH + Dihydroxyacetone phosphate + Hydrogen Ion => NAD + Glycerol 3-phosphate; enzyme: Glycerol-3-phosphate dehydrogenase [NAD(+)], cytoplasmic (GPD1)
2. Meadoyl-CoA + Glycerol 3-phosphate => Coenzyme A + LPA(20:3(5Z,8Z,11Z)/0:0); enzyme: Glycerol-3-phosphate acyltransferase 1, mitochondrial (GPAM)
3. Dihomo-gamma-Linolenoyl-CoA + LPA(20:3(5Z,8Z,11Z)/0:0) => Coenzyme A + PA(20:3(5Z,8Z,11Z)/20:3(8Z,11Z,14Z)); enzyme: 1-acyl-sn-glycerol-3-phosphate acyltransferase alpha (AGPAT1)
4. Water + PA(20:3(5Z,8Z,11Z)/20:3(8Z,11Z,14Z)) => DG(20:3(5Z,8Z,11Z)/20:3(8Z,11Z,14Z)/0:0) + Phosphate; enzyme: Phosphatidate phosphatase LPIN1 (LPIN1)
5. Linoleoyl-CoA + DG(20:3(5Z,8Z,11Z)/20:3(8Z,11Z,14Z)/0:0) => Coenzyme A + TG(20:3(5Z,8Z,11Z)/20:3(8Z,11Z,14Z)/18:2(9Z,12Z)); enzyme: Diacylglycerol O-acyltransferase 1 (DGAT1)

## Linked pathways
Glycolysis via Dihydroxyacetone phosphate

## Proteins
Glycerol-3-phosphate acyltransferase 1, mitochondrial (GPAM, Q9HCL2); Glycerol-3-phosphate dehydrogenase [NAD(+)], cytoplasmic (GPD1, P21695); 1-acyl-sn-glycerol-3-phosphate acyltransferase alpha (AGPAT1, Q99943); Diacylglycerol O-acyltransferase 1 (DGAT1, O75907); Phosphatidate phosphatase LPIN1 (LPIN1, Q14693)

## Metabolites
Coenzyme A; DG(20:3(5Z,8Z,11Z)/20:3(8Z,11Z,14Z)/0:0); Dihomo-gamma-Linolenoyl-CoA; Dihydroxyacetone phosphate; Glycerol 3-phosphate; Hydrogen Ion; LPA(20:3(5Z,8Z,11Z)/0:0); Linoleoyl-CoA; Meadoyl-CoA; NAD; NADH; PA(20:3(5Z,8Z,11Z)/20:3(8Z,11Z,14Z)); Phosphate; TG(20:3(5Z,8Z,11Z)/20:3(8Z,11Z,14Z)/18:2(9Z,12Z)); Water

## References
PMID 18238778, PMID 21873652, PMID 16214399, PMID 8944226, PMID 24549054, PMID 7772607, PMID 14702039, PMID 17974005

Pathway: De Novo Triacylglycerol Biosynthesis TG(20:3(5Z,8Z,11Z)/20:3(8Z,11Z,14Z)/18:2(9Z,12Z)) (SMP0034903, PW035805)